Organism: Acinetobacter calcoaceticus PHEA-2
Category: Metabolite Pathway / Metabolic
Propagated by homology from SMP0000925

Description:
The biosynthesis of folic acid begins as a product of purine nucleotides de novo biosynthesis pathway. Purine nucleotides are involved in a reaction with water through a GTP cyclohydrolase 1 protein complex, resulting in a hydrogen ion, formic acid and 7,8-dihydroneopterin 3-triphosphate. The latter compound is dephosphorylated through a dihydroneopterin triphosphate pyrophosphohydrolase resulting in the release of a pyrophosphate, hydrogen ion and 7,8-dihydroneopterin 3-phosphate. The latter product reacts with water spontaneously resulting in the release of a phosphate and a 7,8 -dihydroneopterin. 7,8 -dihydroneopterin reacts with a dihydroneopterin aldolase, releasing a glycoaldehyde and 6-hydroxymethyl-7,9-dihydropterin. Continuing, 6-hydroxymethyl-7,9-dihydropterin is phosphorylated with a ATP-driven 6-hydroxymethyl-7,8-dihydropterin pyrophosphokinase resulting in a (2-amino-4-hydroxy-7,8-dihydropteridin-6-yl)methyl diphosphate. Chorismate is metabolized by reacting with L-glutamine through a 4-amino-4-deoxychorismate synthase resulting in L-glutamic acid and 4-amino-4-deoxychorismate. The latter product is then catalyzed via an aminodeoxychorismate lyase resulting in pyruvic acid, hydrogen ion and p-aminobenzoic acid. (2-amino-4-hydroxy-7,8-dihydropteridin-6-yl)methyl diphosphate and p-aminobenzoic acid react with the help of a dihydropteroate synthase resulting in pyrophosphate and 7,8-dihydropteroic acid. This compound then reacts with L-glutamic acid through an ATP driven bifunctional folylpolyglutamate synthease / dihydrofolate synthease resulting in a 7,8-dihydrofolate monoglutamate. 7,8-dihydrofolate monoglutamate is then reduced via a NADPH mediated dihydrofolate reductase resulting in a tetrahydrofate which will continue and become a metabolite of the folate pathway

Pathway: Folate Biosynthesis (SMP0427328)